# Glyoxylate and dicarboxylate metabolism - Pseudomonas sp. DY-1
KEGG pathway psdy00630
Organism: Pseudomonas sp. DY-1 (Prokaryotes > Bacteria > other Gammaproteobacteria > Pseudomonas)
Derived from the reference map by orthology, which does not show that the pathway is active here.
Only part of this genome's gene assignments is listed here.
Class: Metabolism > Carbohydrate metabolism

Glyoxylate cycle (module M00012, complete in this genome)
Step 1: Acetyl-CoA + Oxaloacetate <=> Citrate. Reaction R00351.
Step 2: Citrate <=> cis-Aconitate. Citrate <=> cis-Aconitate + H2O (R01325, EC 4.2.1.3). Catalysed by aconitate hydratase 2 / 2-methylisocitrate dehydratase: acnB (D6Z43_02805).
Step 3: cis-Aconitate <=> Isocitrate. Isocitrate <=> cis-Aconitate + H2O (R01900, EC 4.2.1.3). Catalysed by aconitate hydratase 2 / 2-methylisocitrate dehydratase: acnB.
Step 4: Isocitrate => Glyoxylate. Reaction R00479.
Step 5: Acetyl-CoA + Glyoxylate <=> (S)-Malate. (S)-Malate + CoA <=> Acetyl-CoA + H2O + Glyoxylate (R00472, EC 2.3.3.9). Catalysed by malate synthase: D6Z43_17840.
Step 6: (S)-Malate <=> Oxaloacetate. Reaction R00342.

Further reactions
- Hydroxypyruvate => D-Glycerate. D-Glycerate + NAD+ <=> Hydroxypyruvate + NADH + H+ (R01388, EC 1.1.1.29). Catalysed by glycerate dehydrogenase: D6Z43_24800.
- Glycine => Ammonia. Glycine + Tetrahydrofolate + NAD+ <=> 5,10-Methylenetetrahydrofolate + Ammonia + CO2 + NADH + H+ (R01221, EC 1.4.1.27). Catalysed by dihydrolipoyl dehydrogenase: lpdA (D6Z43_07385), lpdA (D6Z43_08995); glycine cleavage system T protein (aminomethyltransferase): gcvT (D6Z43_05260), gcvT (D6Z43_21205), gcvT (D6Z43_27000); glycine cleavage system H protein: gcvH (D6Z43_21210).
- Glycolate <=> Glyoxylate. Glycolate + NAD+ <=> Glyoxylate + NADH + H+ (R00717, EC 1.1.1.29). Catalysed by glycerate dehydrogenase: D6Z43_24800.
- Hydroxypyruvate <=> 2-Hydroxy-3-oxopropanoate (R01394, EC 5.3.1.22). Catalysed by hydroxypyruvate isomerase: hyi (D6Z43_10470).
- 4-Hydroxy-2-oxoglutarate <=> Pyruvate + Glyoxylate (R00470, EC 4.1.3.42). Catalysed by 2-dehydro-3-deoxyphosphogluconate aldolase / (4S)-4-hydroxy-2-oxoglutarate aldolase: D6Z43_09995.
- N-Formylderivatives => Formate. 10-Formyltetrahydrofolate + H2O <=> Formate + Tetrahydrofolate (R00944, EC 3.5.1.10). Catalysed by formyltetrahydrofolate deformylase: purU (D6Z43_13580), purU (D6Z43_17930).

Modules complete in this genome
- Glyoxylate cycle (M00012)
